One subsystem of Hyphomicrobium-nitrativorans (paromita98/RECONSTRUCTION-OF-GENOME-SCALE-METABOLIC-MODEL), a genome-scale metabolic model of Hyphomicrobium nitrativorans: 31 reactions and 4 genes.

- H2O + NAD → 2 H+ + AMP + Nicotinamide ribonucleotide in the cytosol. NAD+ phosphohydrolase (EC 3.6.1.9, 3.6.1.19), encoded by NC_022997_1_66324_65731. KEGG R00103; MetaNetX MNXR101861.
- ATP + 2'-Deoxy-5-hydroxymethylcytidine-5'-diphosphate ⇌ ADP + 2'-Deoxy-5-hydroxymethylcytidine-5'-triphosphate in the cytosol. ATP:2'-deoxy-5-hydroxymethylcytidine-5'-diphosphate phosphotransferase (EC 2.7.4.6), encoded by NC_022997_1_1371364_1371774. KEGG R00139; MetaNetX MNXR106405.
- ATP + UDP ⇌ ADP + UTP in the cytosol. ATP:UDP phosphotransferase (EC 2.7.4.6), encoded by NC_022997_1_1371364_1371774. KEGG R00156; MetaNetX MNXR101935.
- H2O + UTP → 2 H+ + PPi + UMP in the cytosol. Uridine triphosphate pyrophosphohydrolase (EC 3.6.1.9, 3.6.1.19), encoded by NC_022997_1_66324_65731. KEGG R00662; MetaNetX MNXR102055.
- H2O + FAD → 2 H+ + AMP + FMN in the cytosol. FAD nucleotidohydrolase (EC 3.6.1.9, 3.6.1.19), encoded by NC_022997_1_66324_65731. KEGG R00160; MetaNetX MNXR99209.
- 5-10-Methylenetetrahydrofolate + dUMP + FMNH2 ⇌ H+ + FMN + Tetrahydrofolate + dTMP in the cytosol. TMDSf (EC 2.1.1.45), encoded by NC_022997_1_3267514_3268305.
- H+ + ATP + dTMP ⇌ ADP + dTDP in the cytosol. ATP:dTMP phosphotransferase (EC 2.7.4.13, 2.7.4.12), encoded by NC_022997_1_2351619_2351011. KEGG R02094; MetaNetX MNXR97804.
- ATP + dTDP ⇌ ADP + TTP in the cytosol. ATP:dTDP phosphotransferase (EC 2.7.4.6), encoded by NC_022997_1_1371364_1371774. KEGG R02093; MetaNetX MNXR101937.
- H2O + UDP-glucose → 2 H+ + UMP + Glucose-1-phosphate in the cytosol. UDP-glucose glucophosphohydrolase (EC 3.6.1.9, 3.6.1.19), encoded by NC_022997_1_66324_65731. MetaNetX MNXR105070.
- ATP + GDP ⇌ ADP + GTP in the cytosol. ATP:GDP phosphotransferase (EC 2.7.4.6), encoded by NC_022997_1_1371364_1371774. KEGG R00330; MetaNetX MNXR96119.
- ATP + NDP ⇌ ADP + NTP in the cytosol. ATP:nucleoside-diphosphate phosphotransferase (EC 2.7.4.6), encoded by NC_022997_1_1371364_1371774. KEGG R00331; MetaNetX MNXR106478.
- H2O + GTP → 2 H+ + PPi + GMP in the cytosol. GTP diphosphohydrolase (diphosphate-forming) (EC 3.6.1.9, 3.6.1.19), encoded by NC_022997_1_66324_65731. KEGG R00426; MetaNetX MNXR102052.
- H2O + 3-phosphoadenylylsulfate → 2 H+ + Adenosine 3-5-bisphosphate + Sulfate in the cytosol. 3'-phosphoadenylyl-sulfate sulfohydrolase (EC 3.6.1.9, 3.6.1.19), encoded by NC_022997_1_66324_65731. KEGG R00507; MetaNetX MNXR102378.
- ATP + CDP ⇌ ADP + CTP in the cytosol. ATP:CDP phosphotransferase (EC 2.7.4.6), encoded by NC_022997_1_1371364_1371774. KEGG R00570; MetaNetX MNXR101936.
- ATP + IDP ⇌ ADP + ITP in the cytosol. ATP:IDP phosphotransferase (EC 2.7.4.6), encoded by NC_022997_1_1371364_1371774. KEGG R00722; MetaNetX MNXR101941.
- H2O + ITP → 2 H+ + PPi + IMP in the cytosol. Inosine 5'-triphosphate pyrophosphohydrolase (EC 3.6.1.9, 3.6.1.19), encoded by NC_022997_1_66324_65731. KEGG R00720; MetaNetX MNXR102056.
- ATP + dADP ⇌ ADP + dATP in the cytosol. ATP:dADP phosphotransferase (EC 2.7.4.6), encoded by NC_022997_1_1371364_1371774. KEGG R01137; MetaNetX MNXR101940.
- ATP + dGDP ⇌ ADP + dGTP in the cytosol. ATP:dGDP phosphotransferase (EC 2.7.4.6), encoded by NC_022997_1_1371364_1371774. KEGG R01857; MetaNetX MNXR96118.
- H2O + dGTP → 2 H+ + PPi + dGMP in the cytosol. 2'-Deoxyguanosine 5'-triphosphate diphosphohydrolase (EC 3.6.1.9, 3.6.1.19), encoded by NC_022997_1_66324_65731. KEGG R01855; MetaNetX MNXR102049.
- ATP + dCDP ⇌ ADP + dCTP in the cytosol. ATP:dCDP phosphotransferase (EC 2.7.4.6), encoded by NC_022997_1_1371364_1371774. KEGG R02326; MetaNetX MNXR101939.
- H2O + XTP → 2 H+ + PPi + XMP in the cytosol. XTP pyrophosphohydrolase (EC 3.6.1.9, 3.6.1.19), encoded by NC_022997_1_66324_65731. KEGG R02720; MetaNetX MNXR102051.
- H2O + Deamido-NAD → 2 H+ + AMP + Nicotinate ribonucleotide in the cytosol. Deamino-NAD+ nucleotidohydrolase (EC 3.6.1.9, 3.6.1.19), encoded by NC_022997_1_66324_65731. KEGG R03004; MetaNetX MNXR97624.
- H2O + Dephospho-CoA → 2 H+ + AMP + Phosphopantetheine in the cytosol. Dephospho-CoA nucleotidohydrolase (EC 3.6.1.9, 3.6.1.19), encoded by NC_022997_1_66324_65731. KEGG R03036; MetaNetX MNXR97763.
- ATP + dIDP ⇌ ADP + dITP in the cytosol. ATP:dIDP phosphotransferase (EC 2.7.4.6), encoded by NC_022997_1_1371364_1371774. KEGG R03530; MetaNetX MNXR101934.
- H2O + dITP → 2 H+ + PPi + dIMP in the cytosol. 2'-Deoxyinosine-5'-triphosphate pyrophosphohydrolase (EC 3.6.1.9, 3.6.1.19), encoded by NC_022997_1_66324_65731. KEGG R03531; MetaNetX MNXR102050.
- H2O + Dinucleotide → 2 Mononucleotide in the cytosol. Dinucleotide nucleotidohydrolase (EC 3.6.1.9, 3.6.1.19), encoded by NC_022997_1_66324_65731. KEGG R00056; MetaNetX MNXR106363.
- H2O + 6-Thioinosine-5'-triphosphate → H+ + PPi + 6-Thioinosine 5'-monophosphate in the cytosol. inosine triphosphate pyrophosphatase (EC 3.6.1.9, 3.6.1.19), encoded by NC_022997_1_66324_65731. KEGG R08243; MetaNetX MNXR111800.
- H+ + ATP + dUMP ⇌ ADP + dUDP in the cytosol. ATP:dUMP phosphotransferase (EC 2.7.4.12, 2.7.4.13, 2.7.4.9), no gene assigned. KEGG R02098; MetaNetX MNXR105160.
- ATP + dUDP ⇌ ADP + dUTP in the cytosol. ATP:dUDP phosphotransferase (EC 2.7.4.6), encoded by NC_022997_1_1371364_1371774. KEGG R02331; MetaNetX MNXR101938.
- H2O + dUTP → 2 H+ + PPi + dUMP in the cytosol. dUTP nucleotidohydrolase (EC 3.6.1.9, 3.6.1.19), encoded by NC_022997_1_66324_65731. KEGG R02100; MetaNetX MNXR97822.
- 5-10-Methylenetetrahydrofolate + dUMP → Dihydrofolate + dTMP in the cytosol. 5,10-Methylenetetrahydrofolate:dUMP C-methyltransferase (EC 2.1.1.45), encoded by NC_022997_1_3267514_3268305. KEGG R02101; MetaNetX MNXR104889.

Genes: NC_022997_1_66324_65731, NC_022997_1_1371364_1371774, NC_022997_1_2351619_2351011, NC_022997_1_3267514_3268305

Subsystem: pyrimidine deoxyribonucleotides de novo biosynthesis II